Selenocompound metabolism in Eggerthella lenta DSM 2243
Subsystem of 479437.5 (emmamglass/PATHGENN), a genome-scale metabolic model of Eggerthella lenta DSM 2243. It holds 6 reactions and 14 genes.
The model file names no subsystems; reactions are grouped by the subsystem or pathway that their identifiers have in BiGG, VMH, KEGG or MetaCyc, so a group may be only a fragment of its pathway.
The model names genes by KEGG entries, such as daa:AKL17_2636. These are probably homologs, not this organism's own genes.

reaction | equation | compartment | EC | gene rule | PMID
5-methyltetrahydropteroyltri-L-glutamate:L-selenohomocysteine Se-methyltransferase | 5-Methyltetrahydropteroyltri-L-glutamate + Selenohomocysteine <=> Tetrahydropteroyltri-L-glutamate + Selenomethionine | cytosol | 2.1.1.13, 2.1.1.14 | daa:AKL17_2636 or ele:Elen_2573 | -
ATP:selenate adenylyltransferase | Selenate + ATP <=> PPi + Adenylylselenate | cytosol | 2.7.7.4 | rpc:RPC_4017 or taz:TREAZ_1731 or ocm:CBP12_04055 or pmob:HG718_01310 or gdj:Gdia_3126 or svi:Svir_12800 | -
Hydrogen selenide:NADP+ oxidoreductase | Selenite + 3 NADPH + 4 H+ <=> 3 H2O + 3 NADP + Selenide | cytosol | 1.8.1.-, 1.8.1.9 | alm:AO498_15540 or cpau:EHF44_24830 or ele:Elen_1892 or tsm:ASU32_13775 | -
Selenide,Water Dikinase | H2O + ATP + Selenide <=> Phosphate + AMP + H+ + Selenophosphate | cytosol | 2.7.9.3 | ele:Elen_1684 | -
Selenocysteine synthase | Selenophosphate + L-Seryl-tRNA(Sec) <=> L-Selenocysteinyl-tRNA(Sec) + Phosphate + 2 H+ | cytosol | 2.9.1.1 | ele:Elen_1692 | -
methaneselenol:NADP+ oxidoreductase | Methylselenic acid + 2 NADPH + 3 H+ <=> Methaneselenol + 2 H2O + 2 NADP | cytosol | 1.8.1.9 | alm:AO498_15540 or cpau:EHF44_24830 or ele:Elen_1892 or tsm:ASU32_13775 | -